tRNA-uridine 2-thiolation and selenation (bacteria) in an organism or community that the file does not name
Subsystem of bin_002 (David-Lee86/min-com-choc), a genome-scale metabolic model of an organism or community that the file does not name. It holds 11 reactions and 4 genes.

- L-cysteine + a [TusA]-L-cysteine → L-alanine + a [TusA sulfur-carrier protein]-S-sulfanyl-L-cysteine in the cytosol. RXN-22700, encoded by (bin_002_contig15_87559_88746_-) or (bin_002_contig8_15067_16305_+) or (bin_002_contig1_48410_49570_+).
- a [TusA sulfur-carrier protein]-S-sulfanyl-L-cysteine + a [TusD]-L-cysteine → a [TusA]-L-cysteine + a [TusD sulfur-carrier protein]-S-sulfanyl-L-cysteine in the cytosol. aldose 1-epimerase, no gene assigned.
- a [TusD sulfur-carrier protein]-S-sulfanyl-L-cysteine + a [TusE sulfur carrier protein]-L-cysteine → a [TusD]-L-cysteine + a [TusE sulfur carrier protein]-S-sulfanylcysteine in the cytosol. RXN-18708, no gene assigned.
- a [TusE sulfur carrier protein]-S-sulfanylcysteine + a [tRNA-uridine 2-sulfurtransferase]-L-cysteine → a [tRNA-uridine 2-sulfurtransferase]-S-sulfanyl-L-cysteine + a [TusE sulfur carrier protein]-L-cysteine in the cytosol. RXN-22699, no gene assigned.
- a uridine34 in tRNA + a [tRNA-uridine 2-sulfurtransferase]-S-sulfanyl-L-cysteine + ATP + a reduced two electron carrier → a 2-thiouridine34 in tRNA + a [tRNA-uridine 2-sulfurtransferase]-L-cysteine + AMP + diphosphate + an oxidized electron carrier + H+ in the cytosol. RXN0-2023, encoded by bin_002_contig1_50016_51155_+.
- a 2-thiouridine34 in tRNA + GTP + a 5,10-methylenetetrahydrofolate + glycine + H2O + an oxidized electron carrier → a 5-carboxymethylaminomethyl-2-thiouridine34 in tRNA + GDP + phosphate + a 7,8-dihydrofolate + 2 H+ + a reduced two electron carrier in the cytosol. RXN-18710, no gene assigned.
- a 5-carboxymethylaminomethyl-2-thiouridine34 in tRNA + H2O + FAD + 2 H+ → a 5-(aminomethyl)-2-thiouridine34 in tRNA + glyoxylate + FADH2 in the cytosol. RXN0-7081, no gene assigned.
- S-adenosyl-L-methionine + a 5-(aminomethyl)-2-thiouridine34 in tRNA → S-adenosyl-L-homocysteine + a 5-[(methylamino)methyl]-2-thiouridine34 in tRNA + H+ in the cytosol. tRNA (5-methylaminomethyl-2-thiouridylate)-methyltransferase, no gene assigned.
- geranyl diphosphate + a 5-[(methylamino)methyl]-2-thiouridine34 in tRNA → a 5-methylaminomethyl-2-(S-geranyl)thiouridine34 in tRNA + diphosphate in the cytosol. RXN-20755, no gene assigned.
- selenophosphate + a 5-methylaminomethyl-2-(S-geranyl)thiouridine34 in tRNA → a 5-methylaminomethyl-2-(Se-phospho)selenouridine34 in tRNA + (2E)-3,7-dimethylocta-2,6-diene-1-thiol in the cytosol. RXN-20756, no gene assigned.
- a 5-methylaminomethyl-2-(Se-phospho)selenouridine34 in tRNA + H2O → a 5-methylaminomethyl-2-selenouridine34 in tRNA + phosphate in the cytosol. RXN-20757, no gene assigned.